A KEGG organism pathway
Organism: Nodularia sphaerocarpa (Prokaryotes > Bacteria > Cyanobacteriota > Nodularia) (part 2 of 3)
Derived from the reference map by orthology, which does not show that the pathway is active here.

## Reaction sequence 16
Step 9: L-Histidinol <=> L-Histidinal. L-Histidinol + NAD+ <=> L-Histidinal + NADH + H+ (R03012, EC 1.1.1.23). Catalysed by histidinol dehydrogenase: hisD_1 (BDGGKGIB_01703), hisD_2 (BDGGKGIB_02048).
Step 10: L-Histidinal <=> L-Histidine. L-Histidinal + H2O + NAD+ <=> L-Histidine + NADH + H+ (R01163, EC 1.1.1.23). Catalysed by histidinol dehydrogenase: hisD_1, hisD_2.

## Reaction sequence 17 (genes listed for only part of it)
Step 1: Pyruvate <=> (S)-2-Acetolactate. (S)-2-Acetolactate + CO2 <=> 2 Pyruvate (R00226, EC 2.2.1.6). Catalysed by acetolactate synthase I/II/III large subunit: alsS (BDGGKGIB_01203), ilvB1 (BDGGKGIB_04326); acetolactate synthase I/III small subunit: ilvH (BDGGKGIB_03507).
Step 2: (S)-2-Acetolactate <=> 3-Hydroxy-3-methyl-2-oxobutanoic acid (R05071, EC 1.1.1.86). Catalysed by ketol-acid reductoisomerase: ilvC (BDGGKGIB_03559).
Step 3: 3-Hydroxy-3-methyl-2-oxobutanoic acid <=> (R)-2,3-Dihydroxy-3-methylbutanoate. (R)-2,3-Dihydroxy-3-methylbutanoate + NADP+ <=> 3-Hydroxy-3-methyl-2-oxobutanoic acid + NADPH + H+ (R04440, EC 1.1.1.86). Catalysed by ketol-acid reductoisomerase: ilvC.
  Alternative to steps 2-3: (S)-2-Acetolactate => (R)-2,3-Dihydroxy-3-methylbutanoate. (R)-2,3-Dihydroxy-3-methylbutanoate + NADP+ <=> (S)-2-Acetolactate + NADPH + H+ (R04439, EC 1.1.1.86). Catalysed by ketol-acid reductoisomerase: ilvC.
Step 4: (R)-2,3-Dihydroxy-3-methylbutanoate <=> 3-Methyl-2-oxobutanoic acid. (R)-2,3-Dihydroxy-3-methylbutanoate <=> 3-Methyl-2-oxobutanoic acid + H2O (R04441, EC 4.2.1.9). Catalysed by dihydroxy-acid dehydratase: ilvD (BDGGKGIB_00862).
Step 5: 3-Methyl-2-oxobutanoic acid <=> L-Valine. Reaction R01214. No gene is listed for this step.
Step 6: New starting compound: 2-Oxobutanoate <=> (S)-2-Aceto-2-hydroxybutanoate. Pyruvate + 2-Oxobutanoate <=> (S)-2-Aceto-2-hydroxybutanoate + CO2 (R08648, EC 2.2.1.6). Catalysed by acetolactate synthase I/II/III large subunit: alsS, ilvB1; acetolactate synthase I/III small subunit: ilvH.
Step 7: (S)-2-Aceto-2-hydroxybutanoate <=> (R)-3-Hydroxy-3-methyl-2-oxopentanoate (R05069, EC 1.1.1.86). Catalysed by ketol-acid reductoisomerase: ilvC.
Step 8: (R)-3-Hydroxy-3-methyl-2-oxopentanoate <=> (R)-2,3-Dihydroxy-3-methylpentanoate. (R)-2,3-Dihydroxy-3-methylpentanoate + NADP+ <=> (R)-3-Hydroxy-3-methyl-2-oxopentanoate + NADPH + H+ (R05068, EC 1.1.1.86). Catalysed by ketol-acid reductoisomerase: ilvC.
Step 9: (R)-2,3-Dihydroxy-3-methylpentanoate <=> (S)-3-Methyl-2-oxopentanoic acid. (R)-2,3-Dihydroxy-3-methylpentanoate <=> (S)-3-Methyl-2-oxopentanoic acid + H2O (R05070, EC 4.2.1.9). Catalysed by dihydroxy-acid dehydratase: ilvD.
Step 10: (S)-3-Methyl-2-oxopentanoic acid <=> L-Isoleucine. Reaction R02199. No gene is listed for this step.

## Reaction sequence 18 (genes listed for only part of it)
Step 1: GTP <=> 2,5-Diamino-6-(5-phospho-D-ribosylamino)pyrimidin-4(3H)-one. GTP + 4 H2O <=> Formate + 2,5-Diamino-6-(5-phospho-D-ribosylamino)pyrimidin-4(3H)-one + 2 Orthophosphate (R00425, EC 3.5.4.25). Catalysed by 3,4-dihydroxy 2-butanone 4-phosphate synthase / GTP cyclohydrolase II: ribBA (BDGGKGIB_03284).
Step 2: 2,5-Diamino-6-(5-phospho-D-ribosylamino)pyrimidin-4(3H)-one <=> 5-Amino-6-(5'-phosphoribosylamino)uracil. 2,5-Diamino-6-(5-phospho-D-ribosylamino)pyrimidin-4(3H)-one + H2O <=> 5-Amino-6-(5'-phosphoribosylamino)uracil + Ammonia (R03459, EC 3.5.4.26). Catalysed by diaminohydroxyphosphoribosylaminopyrimidine deaminase / 5-amino-6-(5-phosphoribosylamino)uracil reductase: ribD_1 (BDGGKGIB_00336).
Step 3: 5-Amino-6-(5'-phosphoribosylamino)uracil <=> 5-Amino-6-(5'-phospho-D-ribitylamino)uracil. 5-Amino-6-(5'-phospho-D-ribitylamino)uracil + NADP+ <=> 5-Amino-6-(5'-phosphoribosylamino)uracil + NADPH + H+ (R03458, EC 1.1.1.193). Catalysed by diaminohydroxyphosphoribosylaminopyrimidine deaminase / 5-amino-6-(5-phosphoribosylamino)uracil reductase: ribD_1.
Step 4: 5-Amino-6-(5'-phospho-D-ribitylamino)uracil <=> 5-Amino-6-(1-D-ribitylamino)uracil. Reaction R07280. No gene is listed for this step.
Step 5: New starting compound: D-Ribulose 5-phosphate <=> L-3,4-Dihydroxybutan-2-one 4-phosphate. D-Ribulose 5-phosphate <=> L-3,4-Dihydroxybutan-2-one 4-phosphate + Formate (R07281, EC 4.1.99.12). Catalysed by 3,4-dihydroxy 2-butanone 4-phosphate synthase / GTP cyclohydrolase II: ribBA.
Step 6: 5-Amino-6-(1-D-ribitylamino)uracil + L-3,4-Dihydroxybutan-2-one 4-phosphate <=> 6,7-Dimethyl-8-(D-ribityl)lumazine. 5-Amino-6-(1-D-ribitylamino)uracil + L-3,4-Dihydroxybutan-2-one 4-phosphate <=> 6,7-Dimethyl-8-(D-ribityl)lumazine + 2 H2O + Orthophosphate (R04457, EC 2.5.1.78). Catalysed by 6,7-dimethyl-8-ribityllumazine synthase: ribH (BDGGKGIB_02534).
Step 7: 6,7-Dimethyl-8-(D-ribityl)lumazine <=> Riboflavin. 2 6,7-Dimethyl-8-(D-ribityl)lumazine <=> Riboflavin + 5-Amino-6-(1-D-ribitylamino)uracil (R00066, EC 2.5.1.9). Catalysed by riboflavin synthase: ribE (BDGGKGIB_01880).
Step 8: Riboflavin <=> FMN. ATP + Riboflavin <=> ADP + FMN (R00549, EC 2.7.1.26). Catalysed by riboflavin kinase / FMN adenylyltransferase: ribF (BDGGKGIB_03975).
Step 9: FMN <=> FAD. ATP + FMN <=> Diphosphate + FAD (R00161, EC 2.7.7.2). Catalysed by riboflavin kinase / FMN adenylyltransferase: ribF.

## Reaction sequence 19 (genes listed for only part of it)
Step 1: Phosphoenolpyruvate + D-Erythrose 4-phosphate <=> 2-Dehydro-3-deoxy-D-arabino-heptonate 7-phosphate. Phosphoenolpyruvate + D-Erythrose 4-phosphate + H2O <=> 2-Dehydro-3-deoxy-D-arabino-heptonate 7-phosphate + Orthophosphate (R01826, EC 2.5.1.54). Catalysed by 3-deoxy-7-phosphoheptulonate synthase: aroF_2 (BDGGKGIB_01684); 3-deoxy-7-phosphoheptulonate synthase: aroF_1 (BDGGKGIB_00516), aroF_3 (BDGGKGIB_01690).
Step 2: 2-Dehydro-3-deoxy-D-arabino-heptonate 7-phosphate <=> 3-Dehydroquinate. 2-Dehydro-3-deoxy-D-arabino-heptonate 7-phosphate <=> 3-Dehydroquinate + Orthophosphate (R03083, EC 4.2.3.4). Catalysed by 3-dehydroquinate synthase: gacC (BDGGKGIB_00526), aroB (BDGGKGIB_01206).
Step 3: 3-Dehydroquinate <=> 3-Dehydroshikimate. 3-Dehydroquinate <=> 3-Dehydroshikimate + H2O (R03084, EC 4.2.1.10). Catalysed by 3-dehydroquinate dehydratase II: aroQ1 (BDGGKGIB_02447).
Step 4: 3-Dehydroshikimate <=> Shikimate. Reaction R02413. No gene is listed for this step.
Step 5: Shikimate <=> Shikimate 3-phosphate. ATP + Shikimate <=> ADP + Shikimate 3-phosphate (R02412, EC 2.7.1.71). Catalysed by shikimate kinase: aroK (BDGGKGIB_00591).
Step 6: Shikimate 3-phosphate <=> 5-O-(1-Carboxyvinyl)-3-phosphoshikimate. Phosphoenolpyruvate + Shikimate 3-phosphate <=> Orthophosphate + 5-O-(1-Carboxyvinyl)-3-phosphoshikimate (R03460, EC 2.5.1.19). Catalysed by 3-phosphoshikimate 1-carboxyvinyltransferase: aroA1 (BDGGKGIB_00233).
Step 7: 5-O-(1-Carboxyvinyl)-3-phosphoshikimate <=> Chorismate. 5-O-(1-Carboxyvinyl)-3-phosphoshikimate <=> Chorismate + Orthophosphate (R01714, EC 4.2.3.5). Catalysed by chorismate synthase: aroC (BDGGKGIB_03768).

## Reaction sequence 20 (genes listed for only part of it)
Step 1: Acetyl-CoA + Oxaloacetate <=> Citrate. Citrate + CoA <=> Acetyl-CoA + H2O + Oxaloacetate (R00351, EC 2.3.3.5). Catalysed by 2-methylcitrate synthase: gltA (BDGGKGIB_00309).
Step 2: Citrate <=> cis-Aconitate. Citrate <=> cis-Aconitate + H2O (R01325, EC 4.2.1.3). Catalysed by aconitate hydratase 2 / 2-methylisocitrate dehydratase: acnB (BDGGKGIB_03149).
Step 3: cis-Aconitate <=> Isocitrate. Isocitrate <=> cis-Aconitate + H2O (R01900, EC 4.2.1.3). Catalysed by aconitate hydratase 2 / 2-methylisocitrate dehydratase: acnB.
Step 4: Isocitrate <=> Glyoxylate. Reaction R00479. No gene is listed for this step.
Step 5: Acetyl-CoA + Glyoxylate => (S)-Malate. Reaction R00472 or R00473 then R10612. No gene is listed for this step.
Step 6: (S)-Malate <=> Oxaloacetate. (S)-Malate + NAD+ <=> Oxaloacetate + NADH + H+ (R00342, EC 1.1.1.37). Catalysed by malate dehydrogenase: mdh (BDGGKGIB_02264).

## Reaction sequence 21 (genes listed for only part of it)
Step 1: L-Valine <=> 3-Methyl-2-oxobutanoic acid. Reaction R01214. No gene is listed for this step.
Step 2: 3-Methyl-2-oxobutanoic acid <=> 2-Dehydropantoate. 5,10-Methylenetetrahydrofolate + 3-Methyl-2-oxobutanoic acid + H2O <=> Tetrahydrofolate + 2-Dehydropantoate (R01226, EC 2.1.2.11). Catalysed by 3-methyl-2-oxobutanoate hydroxymethyltransferase: panB (BDGGKGIB_03456).
Step 3: 2-Dehydropantoate <=> (R)-Pantoate. (R)-Pantoate + NADP+ <=> 2-Dehydropantoate + NADPH + H+ (R02472, EC 1.1.1.169). Catalysed by 2-dehydropantoate 2-reductase: BDGGKGIB_03454, BDGGKGIB_04521.
Step 4: New starting compound: L-Aspartate <=> beta-Alanine. L-Aspartate <=> beta-Alanine + CO2 (R00489, EC 4.1.1.11). Catalysed by aspartate 1-decarboxylase: panD (BDGGKGIB_01838).
Step 5: (R)-Pantoate + beta-Alanine <=> Pantothenate. ATP + (R)-Pantoate + beta-Alanine <=> AMP + Diphosphate + Pantothenate (R02473, EC 6.3.2.1). Catalysed by pantoate ligase / CMP/dCMP kinase: panC (BDGGKGIB_02738).

## Reaction sequence 22
Step 1: Chorismate <=> Prephenate (R01715, EC 5.4.99.5). Catalysed by chorismate mutase: aroH (BDGGKGIB_00660).
Step 2: Prephenate <=> Phenylpyruvate. Prephenate <=> Phenylpyruvate + H2O + CO2 (R01373, EC 4.2.1.51). Catalysed by prephenate dehydratase: pheA (BDGGKGIB_02166).
Step 3: Phenylpyruvate <=> L-Phenylalanine. L-Phenylalanine + 2-Oxoglutarate <=> Phenylpyruvate + L-Glutamate (R00694, EC 2.6.1.1, 2.6.1.9). Catalysed by aspartate aminotransferase: BDGGKGIB_00272; histidinol-phosphate aminotransferase: hisC_1, hisC_2.

## Further reactions
  trans-Anhydromevalonate 5-phosphate <=> Isopentenyl phosphate. trans-Anhydromevalonate 5-phosphate <=> Isopentenyl phosphate + CO2 (R12895, EC 4.1.1.126). Catalysed by flavin prenyltransferase: ubiX (BDGGKGIB_00588).
  D-Ribulose 1,5-bisphosphate <=> 2-Phosphoglycolate + 3-Phospho-D-glycerate. D-Ribulose 1,5-bisphosphate + Oxygen <=> 3-Phospho-D-glycerate + 2-Phosphoglycolate (R03140, EC 4.1.1.39). Catalysed by ribulose-bisphosphate carboxylase large chain: cbbL (BDGGKGIB_03458); ribulose-bisphosphate carboxylase small chain: cbbS (BDGGKGIB_03460).
  2-Phosphoglycolate <=> Glycolate. 2-Phosphoglycolate + H2O <=> Glycolate + Orthophosphate (R01334, EC 3.1.3.18). Catalysed by phosphoglycolate phosphatase: gph_1 (BDGGKGIB_03400), gph_3 (BDGGKGIB_04264).
  Glycolate + Oxygen <=> Glyoxylate + Hydrogen peroxide (R00475, EC 1.1.3.15). Catalysed by glycolate dehydrogenase FAD-linked subunit: BDGGKGIB_03419; glycolate dehydrogenase FAD-binding subunit: BDGGKGIB_03621; glycolate dehydrogenase iron-sulfur subunit: lutA (BDGGKGIB_03622).
  Glycine <=> L-Serine. 5,10-Methylenetetrahydrofolate + Glycine + H2O <=> Tetrahydrofolate + L-Serine (R00945, EC 2.1.2.1). Catalysed by glycine hydroxymethyltransferase: glyA (BDGGKGIB_02977).
  D-Glycerate <=> 3-Phospho-D-glycerate. ATP + D-Glycerate <=> ADP + 3-Phospho-D-glycerate (R01514, EC 2.7.1.31). Catalysed by D-glycerate 3-kinase: udk (BDGGKGIB_02518).
  Glycine <=> Ammonia. Glycine + Tetrahydrofolate + NAD+ <=> 5,10-Methylenetetrahydrofolate + Ammonia + CO2 + NADH + H+ (R01221, EC 1.4.1.27). Catalysed by glycine cleavage system P protein (glycine dehydrogenase): gcvP (BDGGKGIB_01106); dihydrolipoyl dehydrogenase: lpdA (BDGGKGIB_00291); glycine cleavage system T protein (aminomethyltransferase): gcvT_1 (BDGGKGIB_01104); glycine cleavage system H protein: gcvH (BDGGKGIB_01105).
  Chorismate <=> 4-Hydroxybenzoate. 4-Hydroxybenzoate + Pyruvate <=> Chorismate (R01302, EC 4.1.3.40). Catalysed by chorismate lyase: ubiC (BDGGKGIB_04440).
  4-Hydroxybenzoate + all-trans-Polyprenyl diphosphate <=> 4-Hydroxy-3-polyprenylbenzoate. all-trans-Polyprenyl diphosphate + 4-Hydroxybenzoate <=> 4-Hydroxy-3-polyprenylbenzoate + Diphosphate (R05000, EC 2.5.1.39). Catalysed by 4-hydroxybenzoate polyprenyltransferase: plqA (BDGGKGIB_03957).
  4-Hydroxy-3-polyprenylbenzoate <=> 2-Polyprenylphenol. 2-Polyprenylphenol + CO2 <=> 4-Hydroxy-3-polyprenylbenzoate (R04985, EC 4.1.1.98). Catalysed by 4-hydroxy-3-polyprenylbenzoate decarboxylase: ubiD (BDGGKGIB_00047); flavin prenyltransferase: ubiX.
  2-Polyprenyl-6-methoxyphenol <=> 2-Methoxy-6-all-trans-polyprenyl-1,4-benzoquinol. 2-Polyprenyl-6-methoxyphenol + Oxygen <=> 2-Methoxy-6-all-trans-polyprenyl-1,4-benzoquinol + H2O (R12658, EC 1.14.13.-). Catalysed by 2-octaprenyl-6-methoxyphenol hydroxylase: ubiF (BDGGKGIB_00650).
  D-Fructose 6-phosphate <=> D-Mannose 6-phosphate. D-Mannose 6-phosphate <=> D-Fructose 6-phosphate (R00772, EC 5.3.1.8). Catalysed by mannose-6-phosphate isomerase: algA_1 (BDGGKGIB_00697), algA_2 (BDGGKGIB_02158).
  D-Mannose 6-phosphate <=> D-Mannose 1-phosphate (R01818, EC 5.4.2.8). Catalysed by mannose-1-phosphate guanylyltransferase / phosphomannomutase: cugP_2 (BDGGKGIB_02338).
  D-Mannose 1-phosphate <=> GDP-mannose. GTP + D-Mannose 1-phosphate <=> Diphosphate + GDP-mannose (R00885, EC 2.7.7.13). Catalysed by mannose-1-phosphate guanylyltransferase: manC1 (BDGGKGIB_03089); mannose-1-phosphate guanylyltransferase / phosphomannomutase: cugP_2.
  Uroporphyrinogen III <=> Precorrin 2. 2 S-Adenosyl-L-methionine + Uroporphyrinogen III <=> 2 S-Adenosyl-L-homocysteine + Precorrin 2 (R03194, EC 2.1.1.107). Catalysed by uroporphyrin-III C-methyltransferase: nasF_1 (BDGGKGIB_01321); uroporphyrinogen III methyltransferase / synthase: nasF_2.
  Anthraniloyl-CoA <=> 2-Methylquinolin-4-ol. Anthraniloyl-CoA + 2 Malonyl-CoA <=> 2-Methylquinolin-4-ol + 3 CO2 + 3 CoA (R12049, EC 2.3.1.-). Catalysed by acyl carrier protein: acpP_1 (BDGGKGIB_00088).
  Indoleglycerol phosphate <=> Indole. Indoleglycerol phosphate <=> Indole + D-Glyceraldehyde 3-phosphate (R02340, EC 4.2.1.20). Catalysed by tryptophan synthase alpha chain: trpA_1, trpA_2; tryptophan synthase beta chain: trpB_1, trpB_2.
  L-Methionine <=> S-Adenosyl-L-methionine. Orthophosphate + Diphosphate + S-Adenosyl-L-methionine <=> ATP + L-Methionine + H2O (R00177, EC 2.5.1.6). Catalysed by S-adenosylmethionine synthetase: metK (BDGGKGIB_03134).
  Prephenate <=> 3-[(4R)-4-Hydroxycyclohexa-1,5-dien-1-yl]-2-oxopropanoate. Prephenate <=> 3-[(4R)-4-Hydroxycyclohexa-1,5-dien-1-yl]-2-oxopropanoate + CO2 (R10934, EC 4.1.1.100). Catalysed by prephenate decarboxylase: suoD (BDGGKGIB_04044).
  3-[(4R)-4-Hydroxycyclohexa-1,5-dien-1-yl]-2-oxopropanoate <=> 3-[(1E,4R)-4-Hydroxycyclohex-2-en-1-ylidene]-2-oxopropanoate (R11065, EC 5.3.3.19). Catalysed by 3-[(4R)-4-hydroxycyclohexa-1,5-dien-1-yl]-2-oxopropanoate isomerase: suoE (BDGGKGIB_04043).
  beta-Carotene <=> Echinenone. beta-Carotene + 2 Reduced acceptor + 2 Oxygen <=> Echinenone + 2 Acceptor + 3 H2O (R05345, EC 1.14.99.63). Catalysed by beta-carotene/zeaxanthin 4-ketolase: BDGGKGIB_03778.
  Echinenone <=> Canthaxanthin. Echinenone + 2 Reduced acceptor + 2 Oxygen <=> Canthaxanthin + 2 Acceptor + 3 H2O (R07563, EC 1.14.99.63). Catalysed by beta-carotene/zeaxanthin 4-ketolase: BDGGKGIB_03778.
  L-Arogenate <=> L-Tyrosine. L-Arogenate + NADP+ <=> L-Tyrosine + CO2 + NADPH + H+ (R00733, EC 1.3.1.78). Catalysed by arogenate dehydrogenase (NADP+): tyrC (BDGGKGIB_01694).
  L-Arogenate <=> L-Phenylalanine. L-Arogenate <=> L-Phenylalanine + H2O + CO2 (R00691, EC 4.2.1.51). Catalysed by prephenate dehydratase: pheA.
  L-Histidine => Hercynine. L-Histidine + 3 S-Adenosyl-L-methionine + H+ <=> Hercynine + 3 S-Adenosyl-L-homocysteine (R01169, EC 2.1.1.44). Catalysed by L-histidine Nalpha-methyltransferase: egtD (BDGGKGIB_04273).
  trans,trans-Farnesyl diphosphate <=> di-trans,poly-cis-Undecaprenyl diphosphate. trans,trans-Farnesyl diphosphate + 8 Isopentenyl diphosphate <=> di-trans,poly-cis-Undecaprenyl diphosphate + 8 Diphosphate (R06447, EC 2.5.1.31). Catalysed by undecaprenyl diphosphate synthase: uppS (BDGGKGIB_00961).
  Acyl-carrier protein + Malonyl-CoA <=> Malonyl-[acyl-carrier protein]. Malonyl-CoA + Acyl-carrier protein <=> CoA + Malonyl-[acyl-carrier protein] (R01626, EC 2.3.1.39). Catalysed by [acyl-carrier-protein] S-malonyltransferase: fabD (BDGGKGIB_01893).
  Acetyl-CoA <=> Malonyl-CoA. ATP + Acetyl-CoA + HCO3- <=> ADP + Orthophosphate + Malonyl-CoA (R00742, EC 6.4.1.2). Catalysed by acetyl-CoA carboxylase, biotin carboxylase subunit: accC (BDGGKGIB_04438); acetyl-CoA carboxylase carboxyl transferase subunit alpha: accA (BDGGKGIB_04213); acetyl-CoA carboxylase carboxyl transferase subunit beta: accD (BDGGKGIB_04019); acetyl-CoA carboxylase biotin carboxyl carrier protein: accB (BDGGKGIB_01004).
  Acetaldehyde <=> Acetate. Acetaldehyde + NAD+ + H2O <=> Acetate + NADH + H+ (R00710, EC 1.2.1.3). Catalysed by aldehyde dehydrogenase (NAD+): alkH (BDGGKGIB_00475), styD (BDGGKGIB_03759).
  Acetate <=> Acetyl-CoA. ATP + Acetate + CoA <=> AMP + Diphosphate + Acetyl-CoA (R00235, EC 6.2.1.1). Catalysed by acetyl-CoA synthetase: acsA (BDGGKGIB_00723).
  Malonyl-CoA <=> Dodecanoyl-[acyl-carrier protein]. Malonyl-CoA + Acetyl-CoA <=> Dodecanoyl-[acyl-carrier protein] (R11671). Catalysed by 3-oxoacyl-[acyl-carrier protein] reductase: fabG_4 (BDGGKGIB_03435); enoyl-[acyl-carrier protein] reductase I: fabI (BDGGKGIB_00747); [acyl-carrier-protein] S-malonyltransferase: fabD.
  L-Aspartate <=> Oxaloacetate. L-Aspartate + 2-Oxoglutarate <=> Oxaloacetate + L-Glutamate (R00355, EC 2.6.1.1). Catalysed by aspartate aminotransferase: BDGGKGIB_00272.
  Pyruvate <=> Phosphoenolpyruvate. ATP + Pyruvate + H2O <=> AMP + Phosphoenolpyruvate + Orthophosphate (R00199, EC 2.7.9.2). Catalysed by pyruvate, water dikinase: ppsA_1 (BDGGKGIB_00556), pigC (BDGGKGIB_01058), ppsA_2 (BDGGKGIB_01634), ppsA_3 (BDGGKGIB_02987).
  Pyruvate <=> Phosphoenolpyruvate. ATP + Pyruvate <=> ADP + Phosphoenolpyruvate (R00200, EC 2.7.1.40). Catalysed by pyruvate kinase: pyk (BDGGKGIB_00663).
  Pyruvate <=> Acetyl-CoA. Pyruvate + CoA + NAD+ <=> Acetyl-CoA + CO2 + NADH + H+ (R00209, EC 1.2.1.104). Catalysed by pyruvate dehydrogenase E1 component subunit alpha: acoA (BDGGKGIB_04079); pyruvate dehydrogenase E1 component subunit beta: bfmBAB (BDGGKGIB_00373); dihydrolipoyl dehydrogenase: lpdA; pyruvate dehydrogenase E2 component (dihydrolipoyllysine-residue acetyltransferase): pdhC (BDGGKGIB_03274).
  Pyruvate <=> Acetyl-CoA. 2 Reduced ferredoxin + Acetyl-CoA + CO2 + 2 H+ <=> 2 Oxidized ferredoxin + Pyruvate + CoA (R01196, EC 1.2.7.1). Catalysed by pyruvate-ferredoxin/flavodoxin oxidoreductase: nifJ (BDGGKGIB_04286).
  4-Coumarate <=> 4-Hydroxystyrene. 4-Coumarate <=> 4-Hydroxystyrene + CO2 (R02952, EC 4.1.1.102). Catalysed by flavin prenyltransferase: ubiX.
  L-Tyrosine <=> 3-(4-Hydroxyphenyl)pyruvate. L-Tyrosine + 2-Oxoglutarate <=> 3-(4-Hydroxyphenyl)pyruvate + L-Glutamate (R00734, EC 2.6.1.1, 2.6.1.9). Catalysed by aspartate aminotransferase: BDGGKGIB_00272; histidinol-phosphate aminotransferase: hisC_1, hisC_2.
  Geranylgeranyl diphosphate <=> Phytyl diphosphate. Geranylgeranyl diphosphate + 3 H+ + 3 NADPH <=> Phytyl diphosphate + 3 NADP+ (R02063, EC 1.3.1.83). Catalysed by geranylgeranyl diphosphate/geranylgeranyl-bacteriochlorophyllide a reductase: kmo_1 (BDGGKGIB_01472).
  Geranylgeranyl diphosphate <=> all-trans-Nonaprenyl diphosphate. Geranylgeranyl diphosphate + 5 Isopentenyl diphosphate <=> all-trans-Nonaprenyl diphosphate + 5 Diphosphate (R09251, EC 2.5.1.85). Catalysed by all-trans-nonaprenyl-diphosphate synthase: hepT (BDGGKGIB_00348).
  Dimethylallyl diphosphate <=> tRNA containing 6-isopentenyladenosine. Dimethylallyl diphosphate + tRNA adenine <=> Diphosphate + tRNA containing 6-isopentenyladenosine (R01122, EC 2.5.1.75). Catalysed by tRNA dimethylallyltransferase: miaA (BDGGKGIB_03417).
  N6-(Delta2-Isopentenyl)-adenine <=> Adenine. N6-(Delta2-Isopentenyl)-adenine + H2O + Acceptor <=> Adenine + 3-Methyl-2-butenal + Reduced acceptor (R05708, EC 1.5.99.12). Catalysed by cytokinin dehydrogenase: fas5 (BDGGKGIB_02377).
  Dimethylallyl diphosphate <=> 1-Hydroxy-2-methyl-2-butenyl 4-diphosphate. Dimethylallyl diphosphate + 2 Oxidized ferredoxin + H2O <=> 1-Hydroxy-2-methyl-2-butenyl 4-diphosphate + 2 Reduced ferredoxin + 2 H+ (R08210, EC 1.17.7.4). Catalysed by 4-hydroxy-3-methylbut-2-en-1-yl diphosphate reductase: ispH.
  L-Valine <=> 3-Methyl-2-oxobutanoic acid. L-Valine + Pyruvate <=> 3-Methyl-2-oxobutanoic acid + L-Alanine (R01215, EC 2.6.1.66). Catalysed by valine--pyruvate aminotransferase: avtA (BDGGKGIB_02948).
  L-Valine <=> 3-Methyl-2-oxobutanoic acid. L-Valine + H2O + NAD+ <=> 3-Methyl-2-oxobutanoic acid + Ammonia + NADH + H+ (R01434, EC 1.4.1.9). Catalysed by leucine dehydrogenase: ldh (BDGGKGIB_00537).
  L-Isoleucine <=> (S)-3-Methyl-2-oxopentanoic acid. L-Isoleucine + NAD+ + H2O <=> (S)-3-Methyl-2-oxopentanoic acid + Ammonia + NADH + H+ (R02196, EC 1.4.1.9). Catalysed by leucine dehydrogenase: ldh.
  2-Oxoglutarate <=> Succinyl-CoA. 2-Oxoglutarate + CoA + NAD+ <=> Succinyl-CoA + CO2 + NADH + H+ (R08549, EC 1.2.1.105). Catalysed by dihydrolipoyl dehydrogenase: lpdA.
  L-Glutamate <=> L-Glutamyl 5-phosphate. ATP + L-Glutamate <=> ADP + L-Glutamyl 5-phosphate (R00239, EC 2.7.2.11). Catalysed by glutamate 5-kinase: proB (BDGGKGIB_03947).
  L-Glutamate <=> N-Acetyl-L-glutamate. Acetyl-CoA + L-Glutamate <=> CoA + N-Acetyl-L-glutamate (R00259, EC 2.3.1.1). Catalysed by glutamate N-acetyltransferase / amino-acid N-acetyltransferase: argJ (BDGGKGIB_02774).
  N-Acetyl-L-glutamate <=> N-Acetyl-L-glutamate 5-phosphate. ATP + N-Acetyl-L-glutamate <=> ADP + N-Acetyl-L-glutamate 5-phosphate (R02649, EC 2.7.2.8). Catalysed by acetylglutamate kinase: argB (BDGGKGIB_00739).
  Uroporphyrinogen I <=> Coproporphyrinogen I. Uroporphyrinogen I <=> Coproporphyrinogen I + 4 CO2 (R04972, EC 4.1.1.37). Catalysed by uroporphyrinogen decarboxylase: hemE.
  Protoporphyrin <=> Magnesium protoporphyrin. ATP + Protoporphyrin + Magnesium cation + H2O <=> ADP + Orthophosphate + Magnesium protoporphyrin + 2 H+ (R03877, EC 6.6.1.1). Catalysed by magnesium chelatase subunit H: cobN_1 (BDGGKGIB_01518), cobN_3 (BDGGKGIB_04363); magnesium chelatase subunit D: bchI_1 (BDGGKGIB_01337); magnesium chelatase subunit I: bchI_2 (BDGGKGIB_03652).
  Magnesium protoporphyrin <=> Magnesium protoporphyrin monomethyl ester. S-Adenosyl-L-methionine + Magnesium protoporphyrin <=> S-Adenosyl-L-homocysteine + Magnesium protoporphyrin monomethyl ester (R04237, EC 2.1.1.11). Catalysed by magnesium-protoporphyrin O-methyltransferase: chlM (BDGGKGIB_01411).
  Magnesium protoporphyrin monomethyl ester <=> 13(1)-Hydroxy-magnesium-protoporphyrin IX 13-monomethyl ester. Magnesium protoporphyrin monomethyl ester + NADPH + H+ + Oxygen <=> 13(1)-Hydroxy-magnesium-protoporphyrin IX 13-monomethyl ester + NADP+ + H2O (R06265, EC 1.14.13.81). Catalysed by magnesium-protoporphyrin IX monomethyl ester (oxidative) cyclase: BDGGKGIB_01525, BDGGKGIB_03679, BDGGKGIB_04480.
  13(1)-Hydroxy-magnesium-protoporphyrin IX 13-monomethyl ester <=> 13(1)-Oxo-magnesium-protoporphyrin IX 13-monomethyl ester. 13(1)-Hydroxy-magnesium-protoporphyrin IX 13-monomethyl ester + NADPH + H+ + Oxygen <=> 13(1)-Oxo-magnesium-protoporphyrin IX 13-monomethyl ester + NADP+ + 2 H2O (R06266, EC 1.14.13.81). Catalysed by magnesium-protoporphyrin IX monomethyl ester (oxidative) cyclase: BDGGKGIB_01525, BDGGKGIB_03679, BDGGKGIB_04480.
  13(1)-Oxo-magnesium-protoporphyrin IX 13-monomethyl ester <=> Divinylprotochlorophyllide. 13(1)-Oxo-magnesium-protoporphyrin IX 13-monomethyl ester + NADPH + H+ + Oxygen <=> Divinylprotochlorophyllide + NADP+ + 2 H2O (R06267, EC 1.14.13.81). Catalysed by magnesium-protoporphyrin IX monomethyl ester (oxidative) cyclase: BDGGKGIB_01525, BDGGKGIB_03679, BDGGKGIB_04480.
  Biliverdin <=> (3Z)-Phycocyanobilin. Biliverdin + 4 Reduced ferredoxin <=> (3Z)-Phycocyanobilin + 4 Oxidized ferredoxin (R05817, EC 1.3.7.5). Catalysed by phycocyanobilin:ferredoxin oxidoreductase: pcyA (BDGGKGIB_03699).
  Heme <=> Heme O. Heme + H2O + trans,trans-Farnesyl diphosphate <=> Heme O + Diphosphate (R07411, EC 2.5.1.141). Catalysed by heme o synthase: ctaB (BDGGKGIB_04430).
  Heme O <=> Heme A. Heme O + H2O + 2 Acceptor <=> Heme A + 2 Reduced acceptor (R07412, EC 1.17.99.9). Catalysed by heme a synthase: ctaA (BDGGKGIB_04429).
  Heme <=> Biliverdin. Heme + 6 Reduced ferredoxin + 3 Oxygen + 6 H+ <=> Biliverdin + Fe2+ + CO + 6 Oxidized ferredoxin + 3 H2O (R11579, EC 1.14.15.20). Catalysed by heme oxygenase (biliverdin-producing, ferredoxin): pbsA1 (BDGGKGIB_02357).
  Heme <=> Biliverdin-IX-delta. Heme + 3 Reduced acceptor + 3 Oxygen <=> Biliverdin-IX-delta + CO + Fe2+ + 3 Acceptor + 3 H2O (R11816, EC 1.14.99.58). Catalysed by heme oxygenase (biliverdin-IX-beta and delta-forming): BDGGKGIB_04070.
  3-Phospho-D-glycerate <=> 3-Phospho-D-glyceroyl phosphate. ATP + 3-Phospho-D-glycerate <=> ADP + 3-Phospho-D-glyceroyl phosphate (R01512, EC 2.7.2.3). Catalysed by phosphoglycerate kinase: pgk (BDGGKGIB_02846).
  3-Phospho-D-glycerate <=> 3-Phosphonooxypyruvate. 3-Phospho-D-glycerate + NAD+ <=> 3-Phosphonooxypyruvate + NADH + H+ (R01513, EC 1.1.1.95). Catalysed by D-3-phosphoglycerate dehydrogenase / 2-oxoglutarate reductase: serA (BDGGKGIB_03452).
  L-Serine <=> Pyruvate. L-Serine <=> Pyruvate + Ammonia (R00220, EC 4.3.1.19). Catalysed by threonine dehydratase: ilvA (BDGGKGIB_03196).
  L-Homocysteine <=> L-Methionine. 5-Methyltetrahydrofolate + L-Homocysteine <=> Tetrahydrofolate + L-Methionine (R00946, EC 2.1.1.13). Catalysed by 5-methyltetrahydrofolate--homocysteine methyltransferase: metH (BDGGKGIB_03379).
  2-(2'-Methylthio)ethylmalic acid <=> 3-(2'-Methylthio)ethylmalic acid (R08620, EC 4.2.1.170). Catalysed by 3-isopropylmalate/(R)-2-methylmalate dehydratase large subunit: leuC.
  2-Phospho-D-glycerate <=> Phosphoenolpyruvate. 2-Phospho-D-glycerate <=> Phosphoenolpyruvate + H2O (R00658, EC 4.2.1.11). Catalysed by enolase 1/2/3: eno (BDGGKGIB_03286).
  2-Phospho-D-glycerate <=> 3-Phospho-D-glycerate (R01518, EC 5.4.2.12). Catalysed by 2,3-bisphosphoglycerate-independent phosphoglycerate mutase: gpmI (BDGGKGIB_02657).
  Ammonia <=> L-Glutamine. L-Glutamine + H2O <=> L-Glutamate + Ammonia (R00256, EC 3.5.1.2, 6.3.5.5). Catalysed by glutaminase: glsA1 (BDGGKGIB_00578), glsA2 (BDGGKGIB_02740); carbamoyl-phosphate synthase large subunit: lysX, carB; carbamoyl-phosphate synthase small subunit: carA; phosphoribosylformylglycinamidine synthase subunit PurQ / glutaminase: purQ (BDGGKGIB_02578).
  L-Proline <=> (S)-1-Pyrroline-5-carboxylate. L-Proline + NAD+ <=> (S)-1-Pyrroline-5-carboxylate + NADH + H+ (R01248, EC 1.5.1.2). Catalysed by pyrroline-5-carboxylate reductase: proC (BDGGKGIB_01014).
  L-Proline <=> (S)-1-Pyrroline-5-carboxylate. L-Proline + NADP+ <=> (S)-1-Pyrroline-5-carboxylate + NADPH + H+ (R01251, EC 1.5.1.2). Catalysed by pyrroline-5-carboxylate reductase: proC.
  L-Proline <=> (S)-1-Pyrroline-5-carboxylate. L-Proline + Quinone <=> (S)-1-Pyrroline-5-carboxylate + Hydroquinone (R01253, EC 1.5.5.2). Catalysed by RHH-type transcriptional regulator, proline utilization regulon repressor / proline dehydrogenase / delta 1-pyrroline-5-carboxylate dehydrogenase: rocA1 (BDGGKGIB_01415).

This pathway is Biosynthesis of secondary metabolites - Nodularia sphaerocarpa.
KEGG pathway nsph01110
